A KEGG organism pathway
Organism: Anaeromyxobacter dehalogenans 2CP-C (Prokaryotes > Bacteria > Myxococcota > Anaeromyxobacter)
Genes are placed on KEGG's reference pathway by orthology. The organism may not use every step.

Genes:
Adeh_1651: peptidylprolyl isomerase [K03767; EC 5.2.1.8]
Adeh_1652: peptidylprolyl isomerase [K03767; EC 5.2.1.8]
Adeh_3603: peptidyl-prolyl cis-trans isomerase, cyclophilin type [K03767; EC 5.2.1.8]

The pathway described above: Viral life cycle - HIV-1 - Anaeromyxobacter dehalogenans 2CP-C
KEGG pathway ade03250
Class: Genetic Information Processing > Information processing in viruses
